Ralstonia solanacearum GMI1000 iRP1476 (SysBioInra/RBApy): Glutamine biosynthesis
Organism: Ralstonia pseudosolanacearum GMI1000
3 reactions and 7 genes.

- ATP + tRNA Gln + L_Glutamine → Diphosphate + L Glutaminyl tRNA Gln + AMP in the cytoplasm. Glutaminyl tRNA synthetase (EC 6.1.1.18), encoded by RSc0791 and RS03325.
- H2O + L_Glutamine + L Glutamyl tRNA Glu + ATP → Phosphate + ADP + L Glutaminyl tRNA Gln + proton H + L_Glutamate in the cytoplasm. aspartyltRNA Asn /glutamyltRNA Gln amidotransferase (EC 6.3.5.7), encoded by RSc0058 and RSc0057 and RSc0054.
- ATP + L_Glutamate + Ammonium → L_Glutamine + proton H + ADP + Phosphate in the cytoplasm. glutamine_synthetase (EC 6.3.1.2), encoded by (RSp0886) or (RSc1258).